Biosynthesis of cofactors - Leisingera caerulea (part 1 of 2)
KEGG pathway lcae01240
Organism: Leisingera caerulea (Prokaryotes > Bacteria > Alphaproteobacteria > Leisingera)
Projected from a reference pathway through KEGG orthologs, so not all of it need apply to this organism.
Class: Pathway map

Cobalamin biosynthesis, aerobic, uroporphyrinogen III => precorrin 2 => cobyrinate a,c-diamide (module M00925, complete in this genome)
1) Uroporphyrinogen III => Precorrin 2. 2 S-Adenosyl-L-methionine + Uroporphyrinogen III <=> 2 S-Adenosyl-L-homocysteine + Precorrin 2 (R03194, EC 2.1.1.107). Catalysed by uroporphyrin-III C-methyltransferase: cobA (K3721_10710), cobA (K3721_12545).
2) Precorrin 2 => Precorrin 3A. S-Adenosyl-L-methionine + Precorrin 2 <=> S-Adenosyl-L-homocysteine + Precorrin 3A + H+ (R03948, EC 2.1.1.130). Catalysed by precorrin-2/cobalt-factor-2 C20-methyltransferase: K3721_12510.
3) Precorrin 3A => Precorrin 3B. Precorrin 3A + Oxygen + NADH + H+ <=> Precorrin 3B + NAD+ + H2O (R05217, EC 1.14.13.83). Catalysed by precorrin-3B synthase: cobG (K3721_12500).
4) Precorrin 3B => Precorrin 4. S-Adenosyl-L-methionine + Precorrin 3B <=> S-Adenosyl-L-homocysteine + Precorrin 4 (R05180, EC 2.1.1.131). Catalysed by precorrin-3B C17-methyltransferase / cobalt-factor III methyltransferase: cobJ (K3721_12515).
5) Precorrin 4 => Precorrin 5. S-Adenosyl-L-methionine + Precorrin 4 <=> S-Adenosyl-L-homocysteine + Precorrin 5 (R05181, EC 2.1.1.133). Catalysed by precorrin-4/cobalt-precorrin-4 C11-methyltransferase: cobM (K3721_12535).
6) Precorrin 5 => Precorrin 6X. Precorrin 6X + Acetate + S-Adenosyl-L-homocysteine <=> Precorrin 5 + S-Adenosyl-L-methionine + H2O (R05219, EC 2.1.1.152). Catalysed by precorrin-6A synthase: cobF (K3721_12570).
7) Precorrin 6X => Precorrin 6Y. Precorrin 6Y + NADP+ <=> Precorrin 6X + NADPH + H+ (R05150, EC 1.3.1.54). Catalysed by precorrin-6A/cobalt-precorrin-6A reductase: K3721_12520.
8) Precorrin 6Y => Precorrin 8X. 2 S-Adenosyl-L-methionine + Precorrin 6Y <=> 2 S-Adenosyl-L-homocysteine + Precorrin 8X + CO2 (R05149, EC 2.1.1.132). Catalysed by precorrin-6B C5,15-methyltransferase / cobalt-precorrin-6B C5,C15-methyltransferase: cbiE (K3721_12525).
9) Precorrin 8X <=> Hydrogenobyrinate (R05177, EC 5.4.99.61). Catalysed by precorrin-8X/cobalt-precorrin-8 methylmutase: K3721_12505.
10) Hydrogenobyrinate => Hydrogenobyrinate a,c diamide. Hydrogenobyrinate + 2 L-Glutamine + 2 ATP + 2 H2O <=> Hydrogenobyrinate a,c diamide + 2 Orthophosphate + 2 L-Glutamate + 2 ADP (R05224, EC 6.3.5.9). Catalysed by cobyrinic acid a,c-diamide synthase: K3721_12540.
11) Hydrogenobyrinate a,c diamide => Cob(II)yrinate a,c diamide. Hydrogenobyrinate a,c diamide + Cobalt ion + ATP + H2O <=> Cob(II)yrinate a,c diamide + Orthophosphate + ADP + H+ (R05227, EC 6.6.1.2). Catalysed by cobaltochelatase CobN: cobN (K3721_12495); cobaltochelatase CobS: cobS (K3721_11430); cobaltochelatase CobT: cobT (K3721_11435).

Cobalamin biosynthesis, cobyrinate a,c-diamide => cobalamin (module M00122, complete in this genome)
1) Cob(II)yrinate a,c diamide => Adenosyl cobyrinate a,c diamide. 2 ATP + 2 Cob(II)yrinate a,c diamide + [Reduced NADPH---hemoprotein reductase] <=> 2 Triphosphate + 2 Adenosyl cobyrinate a,c diamide + [Oxidized NADPH---hemoprotein reductase] (R12184, EC 2.5.1.17). Catalysed by cob(I)alamin adenosyltransferase: K3721_01045; cob(I)alamin adenosyltransferase: cobO (K3721_12480).
2) Adenosyl cobyrinate a,c diamide => Adenosyl cobyrinate hexaamide. Adenosyl cobyrinate a,c diamide + 4 L-Glutamine + 4 ATP + 4 H2O <=> Adenosyl cobyrinate hexaamide + 4 L-Glutamate + 4 Orthophosphate + 4 ADP (R05225, EC 6.3.5.10). Catalysed by adenosylcobyric acid synthase: K3721_05145.
3) Adenosyl cobyrinate hexaamide => Adenosyl cobinamide. ATP + Adenosyl cobyrinate hexaamide + (R)-1-Aminopropan-2-ol <=> ADP + Orthophosphate + Adenosyl cobinamide (R07302, EC 6.3.1.10). Catalysed by cobalamin biosynthesis protein CobC: K3721_00800; adenosylcobinamide-phosphate synthase: cbiB (K3721_00795).
4) Adenosyl cobinamide => Adenosyl cobinamide phosphate. Adenosyl cobinamide + ATP <=> Adenosyl cobinamide phosphate + ADP (R05221, EC 2.7.1.156). Catalysed by adenosylcobinamide kinase / adenosylcobinamide-phosphate guanylyltransferase: cobU (K3721_15110). Alternatively: Adenosyl cobinamide + GTP <=> Adenosyl cobinamide phosphate + GDP (R06558, EC 2.7.1.156). Catalysed by adenosylcobinamide kinase / adenosylcobinamide-phosphate guanylyltransferase: cobU.
- Alternative to steps 3-4: Adenosyl cobyrinate hexaamide => Adenosyl cobinamide phosphate. Adenosyl cobyrinate hexaamide + D-1-Aminopropan-2-ol O-phosphate + ATP <=> Adenosyl cobinamide phosphate + ADP + Orthophosphate (R06529, EC 6.3.1.10). Catalysed by cobalamin biosynthesis protein CobC: K3721_00800; adenosylcobinamide-phosphate synthase: cbiB.
5) Adenosyl cobinamide phosphate => Adenosine-GDP-cobinamide. Adenosyl cobinamide phosphate + GTP <=> Adenosine-GDP-cobinamide + Diphosphate (R05222, EC 2.7.7.62). Catalysed by adenosylcobinamide kinase / adenosylcobinamide-phosphate guanylyltransferase: cobU.
6) New starting compound: Dimethylbenzimidazole => N1-(5-Phospho-alpha-D-ribosyl)-5,6-dimethylbenzimidazole. Nicotinate D-ribonucleotide + Dimethylbenzimidazole <=> Nicotinate + N1-(5-Phospho-alpha-D-ribosyl)-5,6-dimethylbenzimidazole + H+ (R04148, EC 2.4.2.21). Catalysed by nicotinate-nucleotide--dimethylbenzimidazole phosphoribosyltransferase: cobT (K3721_11890).
7) N1-(5-Phospho-alpha-D-ribosyl)-5,6-dimethylbenzimidazole => alpha-Ribazole. N1-(5-Phospho-alpha-D-ribosyl)-5,6-dimethylbenzimidazole + H2O <=> alpha-Ribazole + Orthophosphate (R04594, EC 3.1.3.73). Catalysed by alpha-ribazole phosphatase: K3721_15115.
8) Adenosine-GDP-cobinamide + alpha-Ribazole => Cobamide coenzyme. Cobamide coenzyme + GMP <=> Adenosine-GDP-cobinamide + alpha-Ribazole (R05223, EC 2.7.8.26). Catalysed by adenosylcobinamide-GDP ribazoletransferase: K3721_11895.

Pimeloyl-ACP biosynthesis, BioC-BioH pathway, malonyl-ACP => pimeloyl-ACP (module M00572, complete in this genome)
1) Malonyl-[acyl-carrier protein] => Malonyl-[acp] methyl ester. S-Adenosyl-L-methionine + Malonyl-[acyl-carrier protein] <=> S-Adenosyl-L-homocysteine + Malonyl-[acp] methyl ester (R09543, EC 2.1.1.197). Catalysed by malonyl-CoA O-methyltransferase: bioC (K3721_11770).
2) Malonyl-[acp] methyl ester => 3-Ketoglutaryl-[acp] methyl ester. Malonyl-[acp] methyl ester + Malonyl-[acyl-carrier protein] <=> 3-Ketoglutaryl-[acp] methyl ester + CO2 + Acyl-carrier protein (R10115, EC 2.3.1.179, 2.3.1.41). Catalysed by 3-oxoacyl-[acyl-carrier-protein] synthase I: fabB (K3721_02380); 3-oxoacyl-[acyl-carrier-protein] synthase II: fabF (K3721_07660).
3) 3-Ketoglutaryl-[acp] methyl ester => 3-Hydroxyglutaryl-[acp] methyl ester. 3-Ketoglutaryl-[acp] methyl ester + NADPH + H+ <=> 3-Hydroxyglutaryl-[acp] methyl ester + NADP+ (R10116, EC 1.1.1.100). Catalysed by 3-oxoacyl-[acyl-carrier protein] reductase: fabG (K3721_07630), K3721_10995, K3721_11250, K3721_16705.
4) 3-Hydroxyglutaryl-[acp] methyl ester => Enoylglutaryl-[acp] methyl ester. 3-Hydroxyglutaryl-[acp] methyl ester <=> Enoylglutaryl-[acp] methyl ester + H2O (R10117, EC 4.2.1.59). Catalysed by 3-hydroxyacyl-[acyl-carrier-protein] dehydratase: fabZ (K3721_09345).
5) Enoylglutaryl-[acp] methyl ester => Glutaryl-[acp] methyl ester. Enoylglutaryl-[acp] methyl ester + NADPH + H+ <=> Glutaryl-[acp] methyl ester + NADP+ (R10118, EC 1.3.1.10). Catalysed by enoyl-[acyl-carrier protein] reductase I: K3721_02375, fabI (K3721_08240).
6) Glutaryl-[acp] methyl ester => 3-Ketopimeloyl-[acp] methyl ester. Glutaryl-[acp] methyl ester + Malonyl-[acyl-carrier protein] <=> 3-Ketopimeloyl-[acp] methyl ester + CO2 + Acyl-carrier protein (R10119, EC 2.3.1.179, 2.3.1.41). Catalysed by 3-oxoacyl-[acyl-carrier-protein] synthase I: fabB; 3-oxoacyl-[acyl-carrier-protein] synthase II: fabF.
7) 3-Ketopimeloyl-[acp] methyl ester => 3-Hydroxypimeloyl-[acp] methyl ester. 3-Ketopimeloyl-[acp] methyl ester + NADPH + H+ <=> 3-Hydroxypimeloyl-[acp] methyl ester + NADP+ (R10120, EC 1.1.1.100). Catalysed by 3-oxoacyl-[acyl-carrier protein] reductase: fabG, K3721_10995, K3721_11250, K3721_16705.
8) 3-Hydroxypimeloyl-[acp] methyl ester => Enoylpimeloyl-[acp] methyl ester. 3-Hydroxypimeloyl-[acp] methyl ester <=> Enoylpimeloyl-[acp] methyl ester + H2O (R10121, EC 4.2.1.59). Catalysed by 3-hydroxyacyl-[acyl-carrier-protein] dehydratase: fabZ.
9) Enoylpimeloyl-[acp] methyl ester => Pimeloyl-[acyl-carrier protein] methyl ester. Enoylpimeloyl-[acp] methyl ester + NADPH + H+ <=> Pimeloyl-[acyl-carrier protein] methyl ester + NADP+ (R10122, EC 1.3.1.10). Catalysed by enoyl-[acyl-carrier protein] reductase I: K3721_02375, fabI.
10) Pimeloyl-[acyl-carrier protein] methyl ester => Pimeloyl-[acyl-carrier protein]. Pimeloyl-[acyl-carrier protein] methyl ester + H2O <=> Pimeloyl-[acyl-carrier protein] + Methanol (R09725, EC 3.1.1.85). Catalysed by pimeloyl-[acyl-carrier protein] methyl ester esterase: K3721_11775.

Pyrimidine ribonucleotide biosynthesis, UMP => UDP/UTP,CDP/CTP (module M00052, complete in this genome)
1) UMP <=> UDP. ATP + UMP <=> ADP + UDP (R00158, EC 2.7.4.22). Catalysed by uridylate kinase: pyrH (K3721_09385).
2) UDP <=> UTP. ATP + UDP <=> ADP + UTP (R00156, EC 2.7.4.6). Catalysed by nucleoside-diphosphate kinase: ndk (K3721_09955).
3) UTP => CTP. ATP + UTP + Ammonia <=> ADP + Orthophosphate + CTP (R00571, EC 6.3.4.2). Catalysed by CTP synthase: K3721_05240. Alternatively: ATP + UTP + L-Glutamine + H2O <=> ADP + Orthophosphate + CTP + L-Glutamate (R00573, EC 6.3.4.2). Catalysed by CTP synthase: K3721_05240.
4) CTP <=> CDP. ATP + CDP <=> ADP + CTP (R00570, EC 2.7.4.6). Catalysed by nucleoside-diphosphate kinase: ndk.

NAD biosynthesis, aspartate => quinolinate => NAD (module M00115, complete in this genome)
1) L-Aspartate => Iminoaspartate. L-Aspartate + Oxygen <=> Iminoaspartate + Hydrogen peroxide (R00481, EC 1.4.3.16). Catalysed by L-aspartate oxidase: K3721_02140.
2) Iminoaspartate => Quinolinate. Quinolinate + 2 H2O + Orthophosphate <=> Iminoaspartate + Glycerone phosphate (R04292, EC 2.5.1.72). Catalysed by quinolinate synthase: nadA (K3721_02145).
3) Quinolinate => Nicotinate D-ribonucleotide. Nicotinate D-ribonucleotide + Diphosphate + CO2 <=> Quinolinate + 5-Phospho-alpha-D-ribose 1-diphosphate (R03348, EC 2.4.2.19). Catalysed by nicotinate-nucleotide pyrophosphorylase (carboxylating): nadC (K3721_02135).
4) Nicotinate D-ribonucleotide => Deamino-NAD+. ATP + Nicotinate D-ribonucleotide <=> Diphosphate + Deamino-NAD+ (R03005, EC 2.7.7.18). Catalysed by nicotinate-nucleotide adenylyltransferase: K3721_14815.
5) Deamino-NAD+ => NAD+. ATP + Deamino-NAD+ + Ammonia <=> AMP + Diphosphate + NAD+ (R00189, EC 6.3.1.5). Catalysed by NAD+ synthase: K3721_14990.

Coenzyme A biosynthesis, pantothenate => CoA (module M00120, complete in this genome)
1) Pantothenate => D-4'-Phosphopantothenate. ATP + Pantothenate <=> ADP + D-4'-Phosphopantothenate (R03018, EC 2.7.1.33). Catalysed by type III pantothenate kinase: K3721_11030.
2) D-4'-Phosphopantothenate => (R)-4'-Phosphopantothenoyl-L-cysteine. CTP + D-4'-Phosphopantothenate + L-Cysteine <=> CMP + Diphosphate + (R)-4'-Phosphopantothenoyl-L-cysteine (R04231, EC 6.3.2.5). Catalysed by phosphopantothenoylcysteine decarboxylase / phosphopantothenate---cysteine ligase: coaBC (K3721_15095).
3) (R)-4'-Phosphopantothenoyl-L-cysteine => Pantetheine 4'-phosphate. (R)-4'-Phosphopantothenoyl-L-cysteine <=> Pantetheine 4'-phosphate + CO2 (R03269, EC 4.1.1.36). Catalysed by phosphopantothenoylcysteine decarboxylase / phosphopantothenate---cysteine ligase: coaBC.
4) Pantetheine 4'-phosphate => Dephospho-CoA. ATP + Pantetheine 4'-phosphate <=> Diphosphate + Dephospho-CoA (R03035, EC 2.7.7.3). Catalysed by pantetheine-phosphate adenylyltransferase: coaD (K3721_08040).
5) Dephospho-CoA => CoA. ATP + Dephospho-CoA <=> ADP + CoA (R00130, EC 2.7.1.24). Catalysed by dephospho-CoA kinase: coaE (K3721_17650).

Biotin biosynthesis, pimeloyl-ACP/CoA => biotin (module M00123, complete in this genome)
1) Pimeloyl-[acyl-carrier protein] => 8-Amino-7-oxononanoate. Pimeloyl-[acyl-carrier protein] + L-Alanine <=> 8-Amino-7-oxononanoate + Acyl-carrier protein + CO2 (R10124, EC 2.3.1.47). Catalysed by 8-amino-7-oxononanoate synthase: K3721_11790.
2) New starting compound: Pimeloyl-CoA => 8-Amino-7-oxononanoate. Pimeloyl-CoA + L-Alanine <=> 8-Amino-7-oxononanoate + CoA + CO2 (R03210, EC 2.3.1.47). Catalysed by 8-amino-7-oxononanoate synthase: K3721_11790.
3) 8-Amino-7-oxononanoate => 7,8-Diaminononanoate. S-Adenosyl-L-methionine + 8-Amino-7-oxononanoate <=> S-Adenosyl-4-methylthio-2-oxobutanoate + 7,8-Diaminononanoate (R03231, EC 2.6.1.62). Catalysed by adenosylmethionine---8-amino-7-oxononanoate aminotransferase: bioA (K3721_11780).
4) 7,8-Diaminononanoate => Dethiobiotin. ATP + 7,8-Diaminononanoate + CO2 <=> ADP + Orthophosphate + Dethiobiotin (R03182, EC 6.3.3.3). Catalysed by dethiobiotin synthetase: bioD (K3721_11785).
5) Dethiobiotin => Biotin. Dethiobiotin + Sulfur donor + 2 S-Adenosyl-L-methionine + 2 e- + 2 H+ <=> Biotin + 2 L-Methionine + 2 5'-Deoxyadenosine (R01078, EC 2.8.1.6). Catalysed by biotin synthase: bioB (K3721_11795).

Molybdenum cofactor biosynthesis, GTP => molybdenum cofactor (module M00880, complete in this genome)
1) GTP => (8S)-3',8-Cyclo-7,8-dihydroguanosine 5'-triphosphate. GTP + S-Adenosyl-L-methionine + Reduced acceptor <=> (8S)-3',8-Cyclo-7,8-dihydroguanosine 5'-triphosphate + 5'-Deoxyadenosine + L-Methionine + Acceptor (R09394, EC 4.1.99.22). Catalysed by GTP 3',8-cyclase: moaA (K3721_11220).
2) (8S)-3',8-Cyclo-7,8-dihydroguanosine 5'-triphosphate => Precursor Z. (8S)-3',8-Cyclo-7,8-dihydroguanosine 5'-triphosphate + H2O <=> Precursor Z + Diphosphate (R11372, EC 4.6.1.17). Catalysed by cyclic pyranopterin monophosphate synthase: moaC (K3721_08190).
3) Precursor Z => Molybdopterin. Precursor Z + 2 Thiocarboxy-[sulfur-carrier protein] <=> Molybdopterin + 2 Sulfur-carrier protein (R09395, EC 2.8.1.12). Catalysed by molybdopterin synthase catalytic subunit: K3721_03030.
4) Molybdopterin => Adenylated molybdopterin. ATP + Molybdopterin <=> Diphosphate + Adenylated molybdopterin (R09726, EC 2.7.7.75). Catalysed by molybdopterin adenylyltransferase: moaB (K3721_03125).
5) Adenylated molybdopterin => Molybdoenzyme molybdenum cofactor. Adenylated molybdopterin + Molybdate <=> Molybdoenzyme molybdenum cofactor + AMP + H2O (R09735, EC 2.10.1.1). Catalysed by molybdopterin molybdotransferase: K3721_03210, K3721_08185.

Adenine ribonucleotide biosynthesis, IMP => ADP,ATP (module M00049, complete in this genome)
1) IMP => N6-(1,2-Dicarboxyethyl)-AMP. GTP + IMP + L-Aspartate <=> GDP + Orthophosphate + N6-(1,2-Dicarboxyethyl)-AMP (R01135, EC 6.3.4.4). Catalysed by adenylosuccinate synthase: K3721_05265.
2) N6-(1,2-Dicarboxyethyl)-AMP => AMP. N6-(1,2-Dicarboxyethyl)-AMP <=> Fumarate + AMP (R01083, EC 4.3.2.2). Catalysed by adenylosuccinate lyase: purB (K3721_07475).
3) AMP => ADP. ATP + AMP <=> 2 ADP (R00127, EC 2.7.4.3). Catalysed by adenylate kinase: K3721_01235, K3721_07210.
4) ADP => ATP. ATP + NDP <=> ADP + Nucleoside triphosphate (R00331, EC 2.7.4.6). Catalysed by nucleoside-diphosphate kinase: ndk.

C1-unit interconversion, prokaryotes (module M00140, complete in this genome)
1) Tetrahydrofolate => 5,10-Methylenetetrahydrofolate. 5,10-Methylenetetrahydrofolate + Glycine + H2O <=> Tetrahydrofolate + L-Serine (R00945, EC 2.1.2.1). Catalysed by glycine hydroxymethyltransferase: K3721_01460, K3721_06585, K3721_16150.
2) 5,10-Methylenetetrahydrofolate <=> 5,10-Methenyltetrahydrofolate. 5,10-Methylenetetrahydrofolate + NADP+ <=> 5,10-Methenyltetrahydrofolate + NADPH (R01220, EC 1.5.1.5). Catalysed by methylenetetrahydrofolate dehydrogenase (NADP+) / methenyltetrahydrofolate cyclohydrolase: folD (K3721_13045), folD (K3721_16210).
3) 5,10-Methenyltetrahydrofolate <=> 10-Formyltetrahydrofolate. 5,10-Methenyltetrahydrofolate + H2O <=> 10-Formyltetrahydrofolate + H+ (R01655, EC 3.5.4.9). Catalysed by methylenetetrahydrofolate dehydrogenase (NADP+) / methenyltetrahydrofolate cyclohydrolase: folD.
4) 10-Formyltetrahydrofolate => Tetrahydrofolate. Tetrahydrofolate + Formate + ATP <=> ADP + Orthophosphate + 10-Formyltetrahydrofolate (R00943, EC 6.3.4.3). Catalysed by formate--tetrahydrofolate ligase: K3721_13050, K3721_16215.

Lipoic acid biosynthesis, plants and bacteria, octanoyl-ACP => dihydrolipoyl-E2/H (module M00881, complete in this genome)
1) Octanoyl-[acp] => [Lipoyl-carrier protein E2]-N6-octanoyl-L-lysine. Octanoyl-[acp] + Lipoyl-carrier protein E2 <=> [Lipoyl-carrier protein E2]-N6-octanoyl-L-lysine + Acyl-carrier protein (R12427, EC 2.3.1.181). Catalysed by lipoyl(octanoyl) transferase: lipB (K3721_12655).
2) [Lipoyl-carrier protein E2]-N6-octanoyl-L-lysine => Enzyme N6-(dihydrolipoyl)lysine. [Lipoyl-carrier protein E2]-N6-octanoyl-L-lysine + [Fe-S] cluster scaffold protein carrying a [4Fe-4S]2+ cluster + 2 S-Adenosyl-L-methionine + 2 Reduced [2Fe-2S] ferredoxin + 8 H+ <=> Enzyme N6-(dihydrolipoyl)lysine + [Fe-S] cluster scaffold protein + 2 Hydrogen sulfide + 4 Fe2+ + 2 L-Methionine + 2 5'-Deoxyadenosine + 2 Oxidized [2Fe-2S] ferredoxin (R12423, EC 2.8.1.8). Catalysed by lipoyl synthase: lipA (K3721_09140), lipA (K3721_13760).
3) From the substrate of step 1: Octanoyl-[acp] => [Glycine cleavage system H]-N6-octanoyl-L-lysine. Octanoyl-[acp] + Glycine cleavage system H <=> [Glycine cleavage system H]-N6-octanoyl-L-lysine + Acyl-carrier protein (R12428, EC 2.3.1.181). Catalysed by lipoyl(octanoyl) transferase: lipB.
4) [Glycine cleavage system H]-N6-octanoyl-L-lysine => Dihydrolipoylprotein. [Glycine cleavage system H]-N6-octanoyl-L-lysine + [Fe-S] cluster scaffold protein carrying a [4Fe-4S]2+ cluster + 2 S-Adenosyl-L-methionine + 2 Reduced [2Fe-2S] ferredoxin + 8 H+ <=> Dihydrolipoylprotein + [Fe-S] cluster scaffold protein + 2 Hydrogen sulfide + 4 Fe2+ + 2 L-Methionine + 2 5'-Deoxyadenosine + 2 Oxidized [2Fe-2S] ferredoxin (R12424, EC 2.8.1.8). Catalysed by lipoyl synthase: lipA.

Glutathione biosynthesis, glutamate => glutathione (module M00118, complete in this genome)
1) L-Glutamate => gamma-L-Glutamyl-L-cysteine. ATP + L-Glutamate + L-Cysteine <=> ADP + Orthophosphate + gamma-L-Glutamyl-L-cysteine (R00894, EC 6.3.2.2). Catalysed by glutamate---cysteine ligase: K3721_03065.
2) gamma-L-Glutamyl-L-cysteine => Glutathione. ATP + gamma-L-Glutamyl-L-cysteine + Glycine <=> ADP + Orthophosphate + Glutathione (R00497, EC 6.3.2.3). Catalysed by glutathione synthase: gshB (K3721_15135).

Heme biosynthesis, plants and bacteria, glutamate => heme (module M00121, partly present)
1) L-Glutamate => L-Glutamyl-tRNA(Glu). tRNA(Glu) + L-Glutamate + ATP <=> L-Glutamyl-tRNA(Glu) + Diphosphate + AMP (R05578, EC 6.1.1.17). Catalysed by glutamyl-tRNA synthetase: gltX (K3721_08170), gltX (K3721_14970).
2) L-Glutamyl-tRNA(Glu) => (S)-4-Amino-5-oxopentanoate. Reaction R04109. No gene is listed for this step.
3) (S)-4-Amino-5-oxopentanoate => 5-Aminolevulinate. 5-Aminolevulinate <=> (S)-4-Amino-5-oxopentanoate (R02272, EC 5.4.3.8). Catalysed by glutamate-1-semialdehyde 2,1-aminomutase: K3721_03855.
4) 5-Aminolevulinate => Porphobilinogen. 2 5-Aminolevulinate <=> Porphobilinogen + 2 H2O (R00036, EC 4.2.1.24). Catalysed by porphobilinogen synthase: hemB (K3721_09025).
5) Porphobilinogen => Hydroxymethylbilane. 4 Porphobilinogen + H2O <=> Hydroxymethylbilane + 4 Ammonia (R00084, EC 2.5.1.61). Catalysed by hydroxymethylbilane synthase: hemC (K3721_02940).
6) Hydroxymethylbilane => Uroporphyrinogen III. Hydroxymethylbilane <=> Uroporphyrinogen III + H2O (R03165, EC 4.2.1.75). Catalysed by uroporphyrinogen-III synthase: K3721_17810.
7) Uroporphyrinogen III => Coproporphyrinogen III. Uroporphyrinogen III <=> Coproporphyrinogen III + 4 CO2 (R03197, EC 4.1.1.37). Catalysed by uroporphyrinogen decarboxylase: hemE (K3721_02945).
8) Coproporphyrinogen III => Protoporphyrinogen IX. Coproporphyrinogen III + Oxygen <=> Protoporphyrinogen IX + 2 CO2 + 2 H2O (R03220, EC 1.3.3.3). Catalysed by coproporphyrinogen III oxidase: hemF (K3721_02930). Alternatively: Coproporphyrinogen III + 2 S-Adenosyl-L-methionine <=> Protoporphyrinogen IX + 2 CO2 + 2 L-Methionine + 2 5'-Deoxyadenosine (R06895, EC 1.3.98.3). Catalysed by oxygen-independent coproporphyrinogen III oxidase: hemN (K3721_02820), hemN (K3721_18185).
9) Protoporphyrinogen IX => Protoporphyrin. Protoporphyrinogen IX + 3 Acceptor <=> Protoporphyrin + 3 Reduced acceptor (R12605, EC 1.3.99.-). Catalysed by protoporphyrinogen IX oxidase: K3721_17635.
10) Protoporphyrin => Heme. Protoporphyrin + Fe2+ <=> Heme + 2 H+ (R00310, EC 4.98.1.1). Catalysed by protoporphyrin/coproporphyrin ferrochelatase: hemH (K3721_17435).

Cobalamin biosynthesis, anaerobic, uroporphyrinogen III => sirohydrochlorin => cobyrinate a,c-diamide (module M00924, partly present)
1) Uroporphyrinogen III => Precorrin 2. Reaction R03194 (cobA), as in step 1 of module M00925.
2) Precorrin 2 => Sirohydrochlorin. Reaction R03947. No gene is listed for this step.
3) Sirohydrochlorin => Cobalt-sirohydrochlorin. Reaction R05807. No gene is listed for this step.
4) Cobalt-sirohydrochlorin => Cobalt-factor III. Cobalt-sirohydrochlorin + S-Adenosyl-L-methionine <=> Cobalt-factor III + S-Adenosyl-L-homocysteine (R05808, EC 2.1.1.151). Catalysed by precorrin-2/cobalt-factor-2 C20-methyltransferase: K3721_12510.
5) Cobalt-factor III => Cobalt-precorrin 4. S-Adenosyl-L-methionine + Cobalt-factor III + Reduced acceptor <=> S-Adenosyl-L-homocysteine + Cobalt-precorrin 4 + Acceptor (R11580, EC 2.1.1.272). Catalysed by precorrin-3B C17-methyltransferase / cobalt-factor III methyltransferase: cobJ.
6) Cobalt-precorrin 4 => Cobalt-precorrin 5A. Cobalt-precorrin 4 + S-Adenosyl-L-methionine <=> Cobalt-precorrin 5A + S-Adenosyl-L-homocysteine (R05810, EC 2.1.1.271). Catalysed by precorrin-4/cobalt-precorrin-4 C11-methyltransferase: cobM.
7) Cobalt-precorrin 5A => Cobalt-precorrin 5B. Cobalt-precorrin 5A + H2O <=> Cobalt-precorrin 5B + Acetaldehyde (R07772, EC 3.7.1.12). Catalysed by cobalt-precorrin 5A hydrolase: K3721_12530.
8) Cobalt-precorrin 5B => Cobalt-precorrin 6. Reaction R07773. No gene is listed for this step.
9) Cobalt-precorrin 6 => Cobalt-dihydro-precorrin 6. Cobalt-precorrin 6 + NADH + H+ <=> Cobalt-dihydro-precorrin 6 + NAD+ (R05812, EC 1.3.1.106). Catalysed by precorrin-6A/cobalt-precorrin-6A reductase: K3721_12520.
10) Cobalt-dihydro-precorrin 6 => Cobalt-precorrin 7. Cobalt-dihydro-precorrin 6 + S-Adenosyl-L-methionine <=> Cobalt-precorrin 7 + S-Adenosyl-L-homocysteine + CO2 (R07774, EC 2.1.1.196). Catalysed by precorrin-6B C5,15-methyltransferase / cobalt-precorrin-6B C5,C15-methyltransferase: cbiE.
11) Cobalt-precorrin 7 => Cobalt-precorrin 8. Cobalt-precorrin 7 + S-Adenosyl-L-methionine <=> Cobalt-precorrin 8 + S-Adenosyl-L-homocysteine (R07775, EC 2.1.1.289). Catalysed by precorrin-6B C5,15-methyltransferase / cobalt-precorrin-6B C5,C15-methyltransferase: cbiE.
12) Cobalt-precorrin 8 <=> Cobyrinate (R05814, EC 5.4.99.60). Catalysed by precorrin-8X/cobalt-precorrin-8 methylmutase: K3721_12505.
13) Cobyrinate => Cob(II)yrinate a,c diamide. Cobyrinate + 2 L-Glutamine + 2 ATP + 2 H2O <=> Cob(II)yrinate a,c diamide + 2 L-Glutamate + 2 ADP + 2 Orthophosphate (R05815, EC 6.3.5.11). Catalysed by cobyrinic acid a,c-diamide synthase: K3721_12540.

Riboflavin biosynthesis, plants and bacteria, GTP => riboflavin/FMN/FAD (module M00125, partly present)
1) GTP => 2,5-Diamino-6-(5-phospho-D-ribosylamino)pyrimidin-4(3H)-one. GTP + 4 H2O <=> Formate + 2,5-Diamino-6-(5-phospho-D-ribosylamino)pyrimidin-4(3H)-one + 2 Orthophosphate (R00425, EC 3.5.4.25). Catalysed by GTP cyclohydrolase II: ribA (K3721_16980); 3,4-dihydroxy 2-butanone 4-phosphate synthase / GTP cyclohydrolase II: ribB (K3721_12080).
2) 2,5-Diamino-6-(5-phospho-D-ribosylamino)pyrimidin-4(3H)-one => 5-Amino-6-(5'-phosphoribosylamino)uracil. 2,5-Diamino-6-(5-phospho-D-ribosylamino)pyrimidin-4(3H)-one + H2O <=> 5-Amino-6-(5'-phosphoribosylamino)uracil + Ammonia (R03459, EC 3.5.4.26). Catalysed by diaminohydroxyphosphoribosylaminopyrimidine deaminase / 5-amino-6-(5-phosphoribosylamino)uracil reductase: ribD (K3721_12110).
3) 5-Amino-6-(5'-phosphoribosylamino)uracil => 5-Amino-6-(5'-phospho-D-ribitylamino)uracil. 5-Amino-6-(5'-phospho-D-ribitylamino)uracil + NADP+ <=> 5-Amino-6-(5'-phosphoribosylamino)uracil + NADPH + H+ (R03458, EC 1.1.1.193). Catalysed by diaminohydroxyphosphoribosylaminopyrimidine deaminase / 5-amino-6-(5-phosphoribosylamino)uracil reductase: ribD.
4) 5-Amino-6-(5'-phospho-D-ribitylamino)uracil => 5-Amino-6-(1-D-ribitylamino)uracil. Reaction R07280. No gene is listed for this step.
